Cardiolipin Biosynthesis CL(16:1(9Z)/18:1(9Z)/18:1(9Z)/22:5(4Z,7Z,10Z,13Z,16Z)) (SMP0069158, PW070171)

Organism: Mus musculus
Category: Metabolic

Description:
Cardiolipin (CL) is an important component of the inner mitochondrial membrane where it constitutes about 20% of the total lipid composition. It is essential for the optimal function of numerous enzymes that are involved in mitochondrial energy metabolism (Wikipedia). Cardiolipin biosynthesis occurs mainly in the mitochondria, but there also exists an alternative synthesis route for CDP-diacylglycerol that takes place in the endoplasmic reticulum. This second route may supplement this pathway. All membrane-localized enzymes are coloured dark green in the image. First, dihydroxyacetone phosphate (or glycerone phosphate) from glycolysis is used by the cytosolic enzyme glycerol-3-phosphate dehydrogenase [NAD(+)] to synthesize sn-glycerol 3-phosphate. Second, the mitochondrial outer membrane enzyme glycerol-3-phosphate acyltransferase esterifies an acyl-group to the sn-1 position of sn-glycerol 3-phosphate to form 1-acyl-sn-glycerol 3-phosphate (lysophosphatidic acid or LPA). Third, the enzyme 1-acyl-sn-glycerol-3-phosphate acyltransferase converts LPA into phosphatidic acid (PA or 1,2-diacyl-sn-glycerol 3-phosphate) by esterifying an acyl-group to the sn-2 position of the glycerol backbone. PA is then transferred to the inner mitochondrial membrane to continue cardiolipin synthesis. Fourth, magnesium-dependent phosphatidate cytidylyltransferase catalyzes the conversion of PA into CDP-diacylglycerol. Fifth, CDP-diacylglycerol--glycerol-3-phosphate 3-phosphatidyltransferase synthesizes phosphatidylglycerophosphate (PGP). Sixth, phosphatidylglycerophosphatase and protein-tyrosine phosphatase dephosphorylates PGP to form phosphatidylglycerol (PG). Last, cardiolipin synthase catalyzes the synthesis of cardiolipin by transferring a phosphatidyl group from a second CDP-diacylglycerol to PG. It requires a divalent metal cation cofactor.

Reactions and transport:
1. NADH + Dihydroxyacetone phosphate + Hydrogen Ion => NAD + Glycerol 3-phosphate; catalysed by Glycerol-3-phosphate dehydrogenase [NAD(+)], cytoplasmic (Gpd1)
2. Palmitoleyl-CoA + Glycerol 3-phosphate => Coenzyme A + LPA(16:1(9Z)/0:0); catalysed by Glycerol-3-phosphate acyltransferase 1, mitochondrial (Gpam)
3. LPA(16:1(9Z)/0:0) + Oleoyl-CoA => PA(16:1(9Z)/18:1(9Z)) + Coenzyme A; catalysed by 1-acyl-sn-glycerol-3-phosphate acyltransferase epsilon (Agpat5)
4. Transport: PA(16:1(9Z)/18:1(9Z)) [Mitochondrial Outer Membrane] => PA(16:1(9Z)/18:1(9Z)) [Mitochondrial Inner Membrane]
5. PA(16:1(9Z)/18:1(9Z)) + Cytidine triphosphate => Pyrophosphate + CDP-DG(16:1(9Z)/18:1(9Z)); catalysed by Phosphatidate cytidylyltransferase 2 (Cds2); EC 2.7.7.41
6. Glycerol 3-phosphate + CDP-DG(16:1(9Z)/18:1(9Z)) => Cytidine monophosphate + PGP(16:1(9Z)/18:1(9Z)); catalysed by CDP-diacylglycerol--glycerol-3-phosphate 3-phosphatidyltransferase, mitochondrial (Pgs1); EC 2.7.8.5
7. Water + PGP(16:1(9Z)/18:1(9Z)) => PG(16:1(9Z)/18:1(9Z)) + Phosphate; catalysed by Phosphatidylglycerophosphatase and protein-tyrosine phosphatase 1 (Ptpmt1)
8. PG(16:1(9Z)/18:1(9Z)) + CDP-DG(18:1(9Z)/22:5(4Z,7Z,10Z,13Z,16Z)) => Cytidine monophosphate + CL(16:1(9Z)/18:1(9Z)/18:1(9Z)/22:5(4Z,7Z,10Z,13Z,16Z)); catalysed by Cardiolipin synthase (CMP-forming) (Crls1)

Linked pathways:
Glycolysis via Dihydroxyacetone phosphate

Proteins:
Glycerol-3-phosphate acyltransferase 1, mitochondrial (Gpam, Q61586); Phosphatidylglycerophosphatase and protein-tyrosine phosphatase 1 (Ptpmt1, Q66GT5); CDP-diacylglycerol--glycerol-3-phosphate 3-phosphatidyltransferase, mitochondrial (Pgs1, Q8BHF7); Phosphatidate cytidylyltransferase 2 (Cds2, Q99L43); 1-acyl-sn-glycerol-3-phosphate acyltransferase epsilon (Agpat5, Q9D1E8); Cardiolipin synthase (CMP-forming) (Crls1, Q80ZM8); Glycerol-3-phosphate dehydrogenase [NAD(+)], cytoplasmic (Gpd1, P13707)

Metabolites:
CDP-DG(16:1(9Z)/18:1(9Z)); CDP-DG(18:1(9Z)/22:5(4Z,7Z,10Z,13Z,16Z)); CL(16:1(9Z)/18:1(9Z)/18:1(9Z)/22:5(4Z,7Z,10Z,13Z,16Z)); Coenzyme A; Cytidine monophosphate; Cytidine triphosphate; Dihydroxyacetone phosphate; Glycerol 3-phosphate; Hydrogen Ion; LPA(16:1(9Z)/0:0); NAD; NADH; Oleoyl-CoA; PA(16:1(9Z)/18:1(9Z)); PG(16:1(9Z)/18:1(9Z)); PGP(16:1(9Z)/18:1(9Z)); Palmitoleyl-CoA; Phosphate; Pyrophosphate; Water